Pentose and glucuronate interconversions in Streptococcus agalactiae MRI Z1 023
Subsystem of AGORA2 Streptococcus agalactiae MRI Z1 023, a genome-scale metabolic model of Streptococcus agalactiae MRI Z1 023, version 2.01. It holds 18 reactions and 23 genes.

1. D-Arabinonate hydro-lyase (ABNTHL)
   D-Arabinonate <-> 2-Dehydro-3-deoxy-D-xylonate + H2O  (cytosol)
   Genes: QOR44_RS07410 [WP_001270879.1]

2. L-arabinitol:NADP oxidoreductase (ABTOXy), EC 1.1.1.21
   L-arabinitol + NADP+ <-> L-arabinose + H+ + NADPH  (cytosol)
   Genes: SAG0141_RS118930
   MetaNetX MNXR757

3. L-arabinose isomerase (ARAI), EC 5.3.1.4
   L-arabinose <-> L-Ribulose  (cytosol)
   Genes: manA [WP_001294259.1] or SAG0141_RS118165 or SAG0141_RS115755
   MetaNetX MNXR5440

4. 2-deoxy-D-gluconate 3-dehydrogenase (DOGDH)
   2-Deoxy-D-gluconate + NAD+ <-> 3-Dehydro-2-deoxy-D-gluconate + H+ + NADH  (cytosol)
   Genes: SAG0141_RS117660

5. GDP-L-galactose phosphorylase (GDPGALP)
   phosphate + GDP-L-galactose <-> D-galactopyranose 1-phosphate + GDP + H+  (cytosol)
   Genes: QOR44_RS06580 [WP_001238954.1]

6. D-Gluconate:NAD+ 5-oxidoreductase (GLCNOR)
   D-gluconate + NAD+ <-> 5-Dehydro-D-gluconate + H+ + NADH  (cytosol)
   Genes: dhuD [WP_000139173.1]

7. ATP:D-galacturonate 1-phosphotransferase (GLRNTPT)
   ATP + D-Galacturonate <-> ADP + D-Galacturonate 1-phosphate  (cytosol)
   Genes: udk [WP_001227823.1]

8. Mannonate oxidoreductase (MANAO), EC 1.1.1.57
   D-Mannonate + NAD+ <-> D-Fructuronate + H+ + NADH  (cytosol)
   Genes: SAG0141_RS112305
   MetaNetX MNXR3421

9. D-mannonate hydrolyase (MNNH), EC 4.2.1.8
   D-Mannonate -> 2-Dehydro-3-deoxy-D-gluconate + H2O  (cytosol)
   Genes: SAG0141_RS112300 or WP_000426048.1
   MetaNetX MNXR3617

10. 2-dehydro-3-deoxygluconokinase (DDGLK), EC 2.7.1.178, 2.7.1.45
   2-Dehydro-3-deoxy-D-gluconate + ATP -> 2-Dehydro-3-deoxy-D-gluconate 6-phosphate + ADP + H+  (cytosol)
   Genes: (SAG0141_RS117670 or SAG0141_RS112280) or SAG0141_RS112955

11. 2-deoxy-D-gluconate 3-dehydrogenase (DGC3D2)
   2-Dehydro-3-deoxy-D-gluconate + NAD+ <-> 2,5-Diketo-3-deoxy-D-gluconate + H+ + NADH  (cytosol)
   Genes: SAG0141_RS117660

12. ATP:D-ribulose-5-phosphate 1-phosphotransferase (PRKIN), EC 2.7.1.19
   ATP + D-ribulose 5-phosphate(2-) <-> ADP + H+ + D-Ribulose 1,5-bisphosphate  (cytosol)
   Genes: QOR44_RS09395 [WP_000846439.1]
   MetaNetX MNXR8268

13. L-ribulose-5-phosphate 3-epimerase (RB5PE), EC 5.1.3.22, 5.-.-.-
   L-Ribulose 5-phosphate <-> L-Xylulose 5-phosphate  (cytosol)
   Genes: 1154865.3.813_38.peg
   MetaNetX MNXR5347

14. L-ribulose-phosphate 4-epimerase (RBP4E), EC 5.1.3.4
   L-Ribulose 5-phosphate <-> D-xylulose 5-phosphate(2-)  (cytosol)
   Genes: SAG0141_RS117460 or QOR44_RS08815 [WP_001129980.1]
   MetaNetX MNXR4588

15. Rhamnulose-1-phosphate aldolase (xylulose-1-phosphate) (RMPA2), EC 4.1.2.19
   L-Xylulose 1-phosphate -> Dihydroxyacetone phosphate + glycolaldehyde  (cytosol)
   Genes: SAG0141_RS117405
   MetaNetX MNXR55400

16. UDP galactose:undecaprenyl-phosphate galactose phosphotransferase (UCPGPT)
   Undecaprenyl phosphate + UDP-D-galactose(2-) <-> alpha-D-Galactosyl-diphosphoundecaprenol + UMP  (cytosol)
   Genes: SAG0141_RS115055

17. UDP-glucose 4,6-hydro-lyase (UDP-4-dehydro-6-deoxy-D-glucose-forming) (UDPG46HL)
   UDPglucose <-> H2O + UDP-4-dehydro-6-deoxy-D-glucose  (cytosol)
   Genes: SAG0141_RS112300 or WP_000426048.1

18. xylose isomerase (XYLI1), EC 5.3.1.5
   aldehydo-D-xylose <-> D-xylulose  (cytosol)
   Genes: QOR44_RS02235 [WP_000148892.1] or SAG0141_RS114115
   MetaNetX MNXR93714

Genes: QOR44_RS07410, SAG0141_RS118930, manA, SAG0141_RS118165, SAG0141_RS115755, SAG0141_RS117670, SAG0141_RS112280, SAG0141_RS112955, SAG0141_RS117660, QOR44_RS06580, dhuD, udk, SAG0141_RS112305, SAG0141_RS112300, WP_000426048.1, QOR44_RS09395, 1154865.3.813_38.peg, SAG0141_RS117460, QOR44_RS08815, SAG0141_RS117405, SAG0141_RS115055, QOR44_RS02235, SAG0141_RS114115